Streptomycin biosynthesis in Firmicutes bacterium CAG:83 (metagenomic species pangenome msp_0477)
Subsystem of Gut microbiome atlas model msp_0477, a genome-scale metabolic model of Firmicutes bacterium CAG:83 (metagenomic species pangenome msp_0477). It holds 7 reactions.
The model file names no subsystems; reactions are grouped by the subsystem or pathway that their identifiers have in BiGG, VMH, KEGG or MetaCyc, so a group may be only a fragment of its pathway.

reaction | equation | compartment | EC | gene rule | PMID
rxn00216: ATP:D-glucose 6-phosphotransferase | ATP + D-Glucose => ADP + D-glucose-6-phosphate | cytosol | 2.7.1.1, 2.7.1.2 | - | -
rxn00883: 1D-myo-Inositol 3-phosphate phosphahydrolase | H2O + Inositol 3-phosphate => Phosphate + H+ + L-Inositol | cytosol | 3.1.3.25 | - | -
rxn01593: ATP:streptomycin 6-phosphotransferase | ATP + Streptomycin => ADP + Streptomycin 6-phosphate | cytosol | 2.7.1.72 | - | -
rxn01675: dTTP:alpha-D-glucose-1-phosphate thymidylyltransferase | Glucose-1-phosphate + TTP <=> PPi + dTDPglucose | cytosol | 2.7.7.24, 2.7.7.33 | - | -
rxn01997: dTDPglucose 4,6-hydro-lyase | dTDPglucose => H2O + dTDP-4-oxo-6-deoxy-D-glucose | cytosol | 4.2.1.46 | - | -
rxn02000: dTDP-4-dehydro-6-deoxy-D-glucose 3,5-epimerase | dTDP-4-oxo-6-deoxy-D-glucose <=> dTDP-4-oxo-L-rhamnose | cytosol | 5.1.3.13 | - | -
rxn02003: dTDP-6-deoxy-L-mannose:NADP+ 4-oxidoreductase | NADPH + H+ + dTDP-4-oxo-L-rhamnose => NADP + dTDP-rhamnose | cytosol | 1.1.1.133 | - | -